Secondary transporters in an organism or community that the file does not name
Subsystem of SRR9206320.asm1 (Gibbons-Lab/2021_microbiome_course_data), a genome-scale metabolic model of an organism or community that the file does not name. It holds 7 reactions and 7 genes.
The model file names no subsystems; reactions are grouped by the subsystem or pathway that their identifiers have in BiGG, VMH, KEGG or MetaCyc, so a group may be only a fragment of its pathway.

reaction | equation | compartment | EC | gene rule | PMID
ABG4t2 | 4-aminobenzoate-glutamate [extracellular space] + H+ [extracellular space] → 4-aminobenzoate-glutamate [cytosol] + H+ [cytosol] | several | - | k141_45_48 or k141_9_31 | -
CAt6 | Calcium [cytosol] + Sodium [extracellular space] ⇌ Calcium [extracellular space] + Sodium [cytosol] | several | - | k141_94_45 | -
CHORt2: Chorismate transport inout via proton symport | Chorismate [extracellular space] + H+ [extracellular space] → Chorismate [cytosol] + H+ [cytosol] | several | - | - | -
GALt2_3 | Beta D-Galactose [extracellular space] + H+ [extracellular space] → Beta D-Galactose [cytosol] + H+ [cytosol] | several | - | - | -
NAt6 | H+ [extracellular space] + Sodium [extracellular space] → H+ [cytosol] + Sodium [cytosol] | several | - | k141_240_6 or k141_30_11 | -
SBTt2: D sorbitol transport in via proton symport | H+ [extracellular space] + D-Sorbitol [extracellular space] → H+ [cytosol] + D-Sorbitol [cytosol] | several | - | k141_195_66 | -
r2136: Major Facilitator(MFS) TCDB:2.A.1.14.6 | Sodium [extracellular space] + Phosphate [extracellular space] → Sodium [cytosol] + Phosphate [cytosol] | several | - | k141_134_15 | -

Genes: k141_45_48, k141_9_31, k141_94_45, k141_240_6, k141_30_11, k141_195_66, k141_134_15